Cardiolipin Biosynthesis CL(20:4(5Z,8Z,11Z,14Z)/22:5(7Z,10Z,13Z,16Z,19Z)/22:5(4Z,7Z,10Z,13Z,16Z)/18:1(9Z)) (SMP0079969, PW080985)

Organism: Bos taurus
Category: Metabolic

Reactions:
1. NADH + Dihydroxyacetone phosphate + Hydrogen Ion => NAD + Glycerol 3-phosphate; catalysed by Glycerol-3-phosphate dehydrogenase [NAD(+)], cytoplasmic (GPD1)
2. Arachidonyl-CoA + Glycerol 3-phosphate => Coenzyme A + LPA(20:4(5Z,8Z,11Z,14Z)/0:0); catalysed by Dihydroxyacetone phosphate acyltransferase (GNPAT)
3. Clupanodonoyl-CoA + LPA(20:4(5Z,8Z,11Z,14Z)/0:0) => Coenzyme A + PA(20:4(5Z,8Z,11Z,14Z)/22:5(7Z,10Z,13Z,16Z,19Z)); catalysed by 1-acyl-sn-glycerol-3-phosphate acyltransferase delta (AGPAT4)
4. Transport: PA(20:4(5Z,8Z,11Z,14Z)/22:5(7Z,10Z,13Z,16Z,19Z)) [Mitochondrial Outer Membrane] => PA(20:4(5Z,8Z,11Z,14Z)/22:5(7Z,10Z,13Z,16Z,19Z)) [Mitochondrial Inner Membrane]
5. Cytidine triphosphate + PA(20:4(5Z,8Z,11Z,14Z)/22:5(7Z,10Z,13Z,16Z,19Z)) => CDP-DG(20:4(5Z,8Z,11Z,14Z)/22:5(7Z,10Z,13Z,16Z,19Z)) + Pyrophosphate; catalysed by Phosphatidate cytidylyltransferase 2 (CDS2); EC 2.7.7.41
6. CDP-DG(20:4(5Z,8Z,11Z,14Z)/22:5(7Z,10Z,13Z,16Z,19Z)) + Glycerol 3-phosphate => Cytidine monophosphate + PGP(20:4(5Z,8Z,11Z,14Z)/22:5(7Z,10Z,13Z,16Z,19Z)); catalysed by CDP-diacylglycerol--glycerol-3-phosphate 3-phosphatidyltransferase, mitochondrial (PGS1); EC 2.7.8.5
7. PGP(20:4(5Z,8Z,11Z,14Z)/22:5(7Z,10Z,13Z,16Z,19Z)) + Water => PG(20:4(5Z,8Z,11Z,14Z)/22:5(7Z,10Z,13Z,16Z,19Z)) + Phosphate; catalysed by Protein tyrosine phosphatase, mitochondrial 1 (PTPMT1)
8. PG(20:4(5Z,8Z,11Z,14Z)/22:5(7Z,10Z,13Z,16Z,19Z)) + CDP-DG(22:5(4Z,7Z,10Z,13Z,16Z)/18:1(9Z)) => Cytidine monophosphate + CL(20:4(5Z,8Z,11Z,14Z)/22:5(7Z,10Z,13Z,16Z,19Z)/22:5(4Z,7Z,10Z,13Z,16Z)/18:1(9Z)); catalysed by CRLS1 protein (CRLS1)

Linked pathways:
Glycolysis via Dihydroxyacetone phosphate

Proteins:
Glycerol-3-phosphate dehydrogenase [NAD(+)], cytoplasmic (GPD1, Q5EA88); Phosphatidate cytidylyltransferase 2 (CDS2, A0JNC1); Dihydroxyacetone phosphate acyltransferase (GNPAT, A4IF87); CDP-diacylglycerol--glycerol-3-phosphate 3-phosphatidyltransferase, mitochondrial (PGS1, Q2KJ28); CRLS1 protein (CRLS1, A5PJS7); Protein tyrosine phosphatase, mitochondrial 1 (PTPMT1, Q2NKZ7); 1-acyl-sn-glycerol-3-phosphate acyltransferase delta (AGPAT4, Q5E9R2)

Metabolites:
Arachidonyl-CoA; CDP-DG(20:4(5Z,8Z,11Z,14Z)/22:5(7Z,10Z,13Z,16Z,19Z)); CDP-DG(22:5(4Z,7Z,10Z,13Z,16Z)/18:1(9Z)); CL(20:4(5Z,8Z,11Z,14Z)/22:5(7Z,10Z,13Z,16Z,19Z)/22:5(4Z,7Z,10Z,13Z,16Z)/18:1(9Z)); Clupanodonoyl-CoA; Coenzyme A; Cytidine monophosphate; Cytidine triphosphate; Dihydroxyacetone phosphate; Glycerol 3-phosphate; Hydrogen Ion; LPA(20:4(5Z,8Z,11Z,14Z)/0:0); NAD; NADH; PA(20:4(5Z,8Z,11Z,14Z)/22:5(7Z,10Z,13Z,16Z,19Z)); PG(20:4(5Z,8Z,11Z,14Z)/22:5(7Z,10Z,13Z,16Z,19Z)); PGP(20:4(5Z,8Z,11Z,14Z)/22:5(7Z,10Z,13Z,16Z,19Z)); Phosphate; Pyrophosphate; Water

Summary:
Cardiolipin (CL) is an important component of the inner mitochondrial membrane where it constitutes about 20% of the total lipid composition. It is essential for the optimal function of numerous enzymes that are involved in mitochondrial energy metabolism. (Wikipedia) Cardiolipin biosynthesis occurs mainly in the mitochondria, but there also exists an alternative synthesis route for CDP-diacylglycerol that takes place in the endoplasmic reticulum. This second route may supplement this pathway. All membrane-localized enzymes are coloured dark green in the image. First, dihydroxyacetone phosphate (or glycerone phosphate) from glycolysis is used by the cytosolic enzyme glycerol-3-phosphate dehydrogenase [NAD(+)] to synthesize sn-glycerol 3-phosphate. Second, the mitochondrial outer membrane enzyme glycerol-3-phosphate acyltransferase esterifies an acyl-group to the sn-1 position of sn-glycerol 3-phosphate to form 1-acyl-sn-glycerol 3-phosphate (lysophosphatidic acid or LPA). Third, the enzyme 1-acyl-sn-glycerol-3-phosphate acyltransferase converts LPA into phosphatidic acid (PA or 1,2-diacyl-sn-glycerol 3-phosphate) by esterifying an acyl-group to the sn-2 position of the glycerol backbone. PA is then transferred to the inner mitochondrial membrane to continue cardiolipin synthesis. Fourth, magnesium-dependent phosphatidate cytidylyltransferase catalyzes the conversion of PA into CDP-diacylglycerol. Fifth, CDP-diacylglycerol--glycerol-3-phosphate 3-phosphatidyltransferase synthesizes phosphatidylglycerophosphate (PGP). Sixth, phosphatidylglycerophosphatase and protein-tyrosine phosphatase dephosphorylates PGP to form phosphatidylglycerol (PG). Last, cardiolipin synthase catalyzes the synthesis of cardiolipin by transferring a phosphatidyl group from a second CDP-diacylglycerol to PG. It requires a divalent metal cation cofactor.